# Carbon metabolism - Bacillus thuringiensis serovar kurstaki YBT-1520
KEGG pathway bthr01200
Organism: Bacillus thuringiensis serovar kurstaki YBT-1520 (Prokaryotes > Bacteria > Bacilli > Bacillus)
Genes are placed on KEGG's reference pathway by orthology. The organism may not use every step.
Only part of this genome's gene assignments is listed here.
Class: Pathway map

Glycolysis (Embden-Meyerhof pathway), glucose => pyruvate (module M00001, complete in this genome)
Step 1: alpha-D-Glucose => alpha-D-Glucose 6-phosphate. ATP + alpha-D-Glucose <=> ADP + alpha-D-Glucose 6-phosphate (R01786, EC 2.7.1.2). Catalysed by glucokinase: YBT1520_22660.
Step 2: alpha-D-Glucose 6-phosphate <=> D-Fructose 6-phosphate (R13199, EC 5.3.1.9). Catalysed by glucose-6-phosphate isomerase: pgi (YBT1520_25740).
Step 3: D-Fructose 6-phosphate => D-Fructose 1,6-bisphosphate. ATP + D-Fructose 6-phosphate <=> ADP + D-Fructose 1,6-bisphosphate (R00756, EC 2.7.1.11). Catalysed by 6-phosphofructokinase 1: YBT1520_24295.
Step 4: D-Fructose 1,6-bisphosphate <=> Glycerone phosphate + D-Glyceraldehyde 3-phosphate (R01068, EC 4.1.2.13). Catalysed by fructose-bisphosphate aldolase, class II: YBT1520_28445.
Step 5: Glycerone phosphate <=> D-Glyceraldehyde 3-phosphate. D-Glyceraldehyde 3-phosphate <=> Glycerone phosphate (R01015, EC 5.3.1.1). Catalysed by triosephosphate isomerase (TIM): tpiA (YBT1520_27125).
Step 6: D-Glyceraldehyde 3-phosphate <=> 3-Phospho-D-glyceroyl phosphate. D-Glyceraldehyde 3-phosphate + Orthophosphate + NAD+ <=> 3-Phospho-D-glyceroyl phosphate + NADH + H+ (R01061, EC 1.2.1.12). Catalysed by glyceraldehyde 3-phosphate dehydrogenase (phosphorylating): YBT1520_27135.
Step 7: 3-Phospho-D-glyceroyl phosphate <=> 3-Phospho-D-glycerate. ATP + 3-Phospho-D-glycerate <=> ADP + 3-Phospho-D-glyceroyl phosphate (R01512, EC 2.7.2.3). Catalysed by phosphoglycerate kinase: pgk (YBT1520_27130).
Step 8: 3-Phospho-D-glycerate <=> 2-Phospho-D-glycerate. 2-Phospho-D-glycerate <=> 3-Phospho-D-glycerate (R01518, EC 5.4.2.11, 5.4.2.12). Catalysed by 2,3-bisphosphoglycerate-dependent phosphoglycerate mutase: YBT1520_09615, YBT1520_11170, gpmA (YBT1520_13240), YBT1520_19920, YBT1520_26450; 2,3-bisphosphoglycerate-independent phosphoglycerate mutase: YBT1520_27120.
Step 9: 2-Phospho-D-glycerate <=> Phosphoenolpyruvate. 2-Phospho-D-glycerate <=> Phosphoenolpyruvate + H2O (R00658, EC 4.2.1.11). Catalysed by enolase 1/2/3: eno (YBT1520_27115).
Step 10: Phosphoenolpyruvate => Pyruvate. ATP + Pyruvate <=> ADP + Phosphoenolpyruvate (R00200, EC 2.7.1.40). Catalysed by pyruvate kinase: YBT1520_17650, YBT1520_24290.

Citrate cycle (TCA cycle, Krebs cycle) (module M00009, complete in this genome)
Step 1: Acetyl-CoA + Oxaloacetate <=> Citrate. Citrate + CoA <=> Acetyl-CoA + H2O + Oxaloacetate (R00351, EC 2.3.3.1, 2.3.3.5). Catalysed by citrate synthase: YBT1520_12600; 2-methylcitrate synthase: YBT1520_24270.
Step 2: Citrate => Isocitrate. Citrate <=> cis-Aconitate + H2O (R01325, EC 4.2.1.3). Catalysed by aconitate hydratase A / 2-methylisocitrate dehydratase: YBT1520_19220. Then: Isocitrate <=> cis-Aconitate + H2O (R01900, EC 4.2.1.3). Catalysed by aconitate hydratase A / 2-methylisocitrate dehydratase: YBT1520_19220. Alternatively: Citrate <=> Isocitrate (R01324, EC 4.2.1.3). Catalysed by aconitate hydratase A / 2-methylisocitrate dehydratase: YBT1520_19220.
Step 3: Isocitrate => 2-Oxoglutarate. Isocitrate + NADP+ <=> Oxalosuccinate + NADPH + H+ (R01899, EC 1.1.1.42). Catalysed by isocitrate dehydrogenase: YBT1520_24265. Then: Oxalosuccinate <=> 2-Oxoglutarate + CO2 (R00268, EC 1.1.1.42). Catalysed by isocitrate dehydrogenase: YBT1520_24265. Alternatively: Isocitrate + NADP+ <=> 2-Oxoglutarate + CO2 + NADPH + H+ (R00267, EC 1.1.1.42). Catalysed by isocitrate dehydrogenase: YBT1520_24265.
Step 4: 2-Oxoglutarate + Enzyme N6-(lipoyl)lysine => [Dihydrolipoyllysine-residue succinyltransferase] S-succinyldihydrolipoyllysine. 2-Oxoglutarate + Thiamin diphosphate <=> 3-Carboxy-1-hydroxypropyl-ThPP + CO2 (R00621, EC 1.2.4.2). Catalysed by 2-oxoglutarate dehydrogenase E1 component: sucA (YBT1520_07400). Then: 3-Carboxy-1-hydroxypropyl-ThPP + Enzyme N6-(lipoyl)lysine <=> [Dihydrolipoyllysine-residue succinyltransferase] S-succinyldihydrolipoyllysine + Thiamin diphosphate (R03316, EC 1.2.4.2). Catalysed by 2-oxoglutarate dehydrogenase E1 component: sucA. Alternatively: 2-Oxoglutarate + Enzyme N6-(lipoyl)lysine <=> [Dihydrolipoyllysine-residue succinyltransferase] S-succinyldihydrolipoyllysine + CO2 (R01700, EC 1.2.4.2). Catalysed by 2-oxoglutarate dehydrogenase E1 component: sucA.
Step 5: [Dihydrolipoyllysine-residue succinyltransferase] S-succinyldihydrolipoyllysine => Succinyl-CoA + Enzyme N6-(dihydrolipoyl)lysine. Succinyl-CoA + Enzyme N6-(dihydrolipoyl)lysine <=> CoA + [Dihydrolipoyllysine-residue succinyltransferase] S-succinyldihydrolipoyllysine (R02570, EC 2.3.1.61). Catalysed by 2-oxoglutarate dehydrogenase E2 component (dihydrolipoamide succinyltransferase): YBT1520_07395.
Step 6: Enzyme N6-(dihydrolipoyl)lysine => Enzyme N6-(lipoyl)lysine. Enzyme N6-(dihydrolipoyl)lysine + NAD+ <=> Enzyme N6-(lipoyl)lysine + NADH + H+ (R07618, EC 1.8.1.4). Catalysed by dihydrolipoyl dehydrogenase: acoL (YBT1520_15880), YBT1520_21080, YBT1520_22140.
  Alternative to steps 4-5: 2-Oxoglutarate <=> Succinyl-CoA. 2 Reduced ferredoxin + Succinyl-CoA + CO2 + 2 H+ <=> 2 Oxidized ferredoxin + 2-Oxoglutarate + CoA (R01197, EC 1.2.7.11, 1.2.7.3). Catalysed by 2-oxoglutarate/2-oxoacid ferredoxin oxidoreductase subunit alpha: YBT1520_20060; 2-oxoglutarate/2-oxoacid ferredoxin oxidoreductase subunit beta: YBT1520_20055.
Step 7: Succinyl-CoA <=> Succinate. ATP + Succinate + CoA <=> ADP + Orthophosphate + Succinyl-CoA (R00405, EC 6.2.1.5). Catalysed by succinyl-CoA synthetase alpha subunit: YBT1520_20370; succinyl-CoA synthetase beta subunit: sucC (YBT1520_20375). Alternatively: Succinyl-CoA + Acetate <=> Acetyl-CoA + Succinate (R10343, EC 2.8.3.18). Catalysed by succinyl-CoA:acetate CoA-transferase: YBT1520_10150.
Step 8: Succinate <=> Fumarate. Quinone + Succinate <=> Hydroquinone + Fumarate (R02164, EC 1.3.5.1). Catalysed by succinate dehydrogenase flavoprotein subunit: sdhA (YBT1520_23860); succinate dehydrogenase iron-sulfur subunit: sdhB (YBT1520_23855); succinate dehydrogenase cytochrome b subunit: YBT1520_23865.
Step 9: Fumarate <=> (S)-Malate. (S)-Malate <=> Fumarate + H2O (R01082, EC 4.2.1.2). Catalysed by fumarate hydratase, class I: YBT1520_02730; fumarate hydratase, class II: fumC (YBT1520_09735).
Step 10: (S)-Malate => Oxaloacetate. (S)-Malate + NAD+ <=> Oxaloacetate + NADH + H+ (R00342, EC 1.1.1.37). Catalysed by malate dehydrogenase: YBT1520_24260. Alternatively: (S)-Malate + Quinone <=> Oxaloacetate + Hydroquinone (R00361, EC 1.1.5.4). Catalysed by malate dehydrogenase (quinone): YBT1520_14825.

Methylcitrate cycle (module M00982, complete in this genome)
Step 1: Oxaloacetate + Propanoyl-CoA <=> 2-Methylcitrate. 2-Methylcitrate + CoA <=> Propanoyl-CoA + Oxaloacetate + H2O (R00931, EC 2.3.3.5). Catalysed by 2-methylcitrate synthase: YBT1520_24270.
Step 2: 2-Methylcitrate => 2-Methyl-trans-aconitate. Reaction R11263.
Step 3: 2-Methyl-trans-aconitate => (Z)-But-2-ene-1,2,3-tricarboxylate. Reaction R11264.
  Alternative to steps 2-3: 2-Methylcitrate => (Z)-But-2-ene-1,2,3-tricarboxylate. 2-Methylcitrate <=> (Z)-But-2-ene-1,2,3-tricarboxylate + H2O (R04424, EC 4.2.1.79). Catalysed by 2-methylcitrate dehydratase: prpD (YBT1520_12605).
Step 4: (Z)-But-2-ene-1,2,3-tricarboxylate <=> (2S,3R)-3-Hydroxybutane-1,2,3-tricarboxylate. (2S,3R)-3-Hydroxybutane-1,2,3-tricarboxylate <=> (Z)-But-2-ene-1,2,3-tricarboxylate + H2O (R04425, EC 4.2.1.99). Catalysed by aconitate hydratase A / 2-methylisocitrate dehydratase: YBT1520_19220.
Step 5: (2S,3R)-3-Hydroxybutane-1,2,3-tricarboxylate <=> Succinate. Reaction R00409.
Step 6: Succinate <=> Fumarate. Reaction R02164 (sdhA, sdhB, YBT1520_23865), as in step 8 of module M00009.
Step 7: Fumarate <=> (S)-Malate. Reaction R01082 (YBT1520_02730, fumC), as in step 9 of module M00009.
Step 8: (S)-Malate => Oxaloacetate. Reaction R00342 (YBT1520_24260), as in step 10 of module M00009. Alternatively: Reaction R00361 (YBT1520_14825), as in step 10 of module M00009.

Cysteine biosynthesis, serine => cysteine (module M00021, complete in this genome)
Step 1: L-Serine => O-Acetyl-L-serine. L-Serine + Acetyl-CoA <=> O-Acetyl-L-serine + CoA (R00586, EC 2.3.1.30). Catalysed by serine O-acetyltransferase: YBT1520_00415.
Step 2: O-Acetyl-L-serine + Hydrogen sulfide => L-Cysteine. O-Acetyl-L-serine + Hydrogen sulfide <=> L-Cysteine + Acetate (R00897, EC 2.5.1.47). Catalysed by cysteine synthase: YBT1520_00315, YBT1520_10015.

Phosphate acetyltransferase-acetate kinase pathway, acetyl-CoA => acetate (module M00579, complete in this genome)
Step 1: Acetyl-CoA <=> Acetyl phosphate. Acetyl-CoA + Orthophosphate <=> CoA + Acetyl phosphate (R00230, EC 2.3.1.8). Catalysed by phosphate acetyltransferase: eutD (YBT1520_28735).
Step 2: Acetyl phosphate <=> Acetate. ATP + Acetate <=> ADP + Acetyl phosphate (R00315, EC 2.7.2.1). Catalysed by acetate kinase: YBT1520_24495.

Reductive citrate cycle (Arnon-Buchanan cycle) (module M00173, partly present)
Step 1: Acetyl-CoA <=> Pyruvate. 2 Reduced ferredoxin + Acetyl-CoA + CO2 + 2 H+ <=> 2 Oxidized ferredoxin + Pyruvate + CoA (R01196, EC 1.2.7.11). Catalysed by 2-oxoglutarate/2-oxoacid ferredoxin oxidoreductase subunit alpha: YBT1520_20060; 2-oxoglutarate/2-oxoacid ferredoxin oxidoreductase subunit beta: YBT1520_20055.
Step 2: Pyruvate => Phosphoenolpyruvate. Reaction R00199 or R00206.
Step 3: Phosphoenolpyruvate => Oxaloacetate. Reaction R00345.
  Alternative to steps 2-3: Pyruvate => Oxaloacetate. ATP + Pyruvate + HCO3- <=> ADP + Orthophosphate + Oxaloacetate (R00344, EC 6.4.1.1). Catalysed by pyruvate carboxylase: YBT1520_20970.
Step 4: Oxaloacetate <=> (S)-Malate. Reaction R00342 (YBT1520_24260), as in step 10 of module M00009.
Step 5: (S)-Malate <=> Fumarate. Reaction R01082 (YBT1520_02730, fumC), as in step 9 of module M00009.
Step 6: Fumarate <=> Succinate. Reaction R02164 (sdhA, sdhB, YBT1520_23865), as in step 8 of module M00009.
Step 7: Succinate <=> Succinyl-CoA. Reaction R00405 (YBT1520_20370, sucC), as in step 7 of module M00009.
Step 8: Succinyl-CoA <=> 2-Oxoglutarate. Reaction R01197 (YBT1520_20060, YBT1520_20055), as in the alternative to steps 4-5 of module M00009.
Step 9: 2-Oxoglutarate <=> Isocitrate. Reaction R00267 (YBT1520_24265), as in step 3 of module M00009.
Step 10: Isocitrate => cis-Aconitate. Reaction R01900 (YBT1520_19220), as in step 2 of module M00009.
Step 11: cis-Aconitate => Citrate. Reaction R01325 (YBT1520_19220), as in step 2 of module M00009.
Step 12: Citrate => (3S)-Citryl-CoA. Reaction R01322.
Step 13: (3S)-Citryl-CoA => Oxaloacetate + Acetyl-CoA. Reaction R00354.

Reductive pentose phosphate cycle (Calvin cycle) (module M00165, partly present)
Step 1: CO2 + D-Ribulose 1,5-bisphosphate => 3-Phospho-D-glycerate. Reaction R00024.
Step 2: 3-Phospho-D-glycerate <=> 3-Phospho-D-glyceroyl phosphate. Reaction R01512 (pgk), as in step 7 of module M00001.
Step 3: 3-Phospho-D-glyceroyl phosphate <=> D-Glyceraldehyde 3-phosphate. Reaction R01061 (YBT1520_27135), as in step 6 of module M00001.
Step 4: D-Glyceraldehyde 3-phosphate <=> Glycerone phosphate. Reaction R01015 (tpiA), as in step 5 of module M00001.
Step 5: D-Glyceraldehyde 3-phosphate + Glycerone phosphate <=> D-Fructose 1,6-bisphosphate. Reaction R01068 (YBT1520_28445), as in step 4 of module M00001.
Step 6: D-Fructose 1,6-bisphosphate => D-Fructose 6-phosphate. D-Fructose 1,6-bisphosphate + H2O <=> D-Fructose 6-phosphate + Orthophosphate (R00762, EC 3.1.3.11). Catalysed by fructose-1,6-bisphosphatase II: YBT1520_26410, glpX (YBT1520_28430).
Step 7: D-Fructose 6-phosphate + D-Glyceraldehyde 3-phosphate <=> D-Erythrose 4-phosphate + D-Xylulose 5-phosphate (R01067, EC 2.2.1.1). Catalysed by transketolase: YBT1520_19630.
Step 8: D-Erythrose 4-phosphate + Glycerone phosphate => Sedoheptulose 1,7-bisphosphate. Sedoheptulose 1,7-bisphosphate <=> Glycerone phosphate + D-Erythrose 4-phosphate (R01829, EC 4.1.2.13). Catalysed by fructose-bisphosphate aldolase, class II: YBT1520_28445.
Step 9: From the product of step 7: D-Erythrose 4-phosphate + D-Fructose 6-phosphate <=> Sedoheptulose 7-phosphate + D-Glyceraldehyde 3-phosphate. Reaction R08575.
Step 10: From the product of step 8: Sedoheptulose 1,7-bisphosphate => Sedoheptulose 7-phosphate. Reaction R01845.
Step 11: Sedoheptulose 7-phosphate + D-Glyceraldehyde 3-phosphate <=> D-Ribose 5-phosphate + D-Xylulose 5-phosphate (R01641, EC 2.2.1.1). Catalysed by transketolase: YBT1520_19630.
Step 12: D-Ribose 5-phosphate <=> D-Ribulose 5-phosphate. Reaction R01056.
Step 13: From the product of step 11: D-Xylulose 5-phosphate <=> D-Ribulose 5-phosphate. Reaction R01529.
Step 14: D-Ribulose 5-phosphate => D-Ribulose 1,5-bisphosphate. Reaction R01523.

Pentose phosphate pathway, oxidative phase, glucose-6P => ribulose-5P (module M00006, partly present)
Step 1: beta-D-Glucose 6-phosphate => D-Glucono-1,5-lactone 6-phosphate. beta-D-Glucose 6-phosphate + NADP+ <=> D-Glucono-1,5-lactone 6-phosphate + NADPH + H+ (R02736, EC 1.1.1.363, 1.1.1.49). Catalysed by glucose-6-phosphate 1-dehydrogenase: YBT1520_17910. Alternatively: beta-D-Glucose 6-phosphate + NAD+ <=> D-Glucono-1,5-lactone 6-phosphate + NADH + H+ (R10907, EC 1.1.1.363). Catalysed by glucose-6-phosphate 1-dehydrogenase: YBT1520_17910.
Step 2: D-Glucono-1,5-lactone 6-phosphate => 6-Phospho-D-gluconate. Reaction R02035.
Step 3: 6-Phospho-D-gluconate => D-Ribulose 5-phosphate. 6-Phospho-D-gluconate + NADP+ <=> D-Ribulose 5-phosphate + CO2 + NADPH + H+ (R01528, EC 1.1.1.44). Catalysed by 6-phosphogluconate dehydrogenase: YBT1520_12290. Alternatively: 6-Phospho-D-gluconate + NAD+ <=> D-Ribulose 5-phosphate + CO2 + NADH + H+ (R10221, EC 1.1.1.343). Catalysed by 6-phosphogluconate dehydrogenase: YBT1520_12290.

Glycine cleavage system (module M00621, partly present)
Step 1: Glycine + Lipoylprotein => [Protein]-S8-aminomethyldihydrolipoyllysine + CO2. Reaction R03425.
Step 2: [Protein]-S8-aminomethyldihydrolipoyllysine + Tetrahydrofolate <=> Dihydrolipoylprotein + 5,10-Methylenetetrahydrofolate + Ammonia (R04125, EC 2.1.2.10). Catalysed by glycine cleavage system T protein (aminomethyltransferase): gcvT (YBT1520_22475).
Step 3: Dihydrolipoylprotein => Lipoylprotein. Dihydrolipoylprotein + NAD+ <=> Lipoylprotein + NADH + H+ (R03815, EC 1.8.1.4). Catalysed by dihydrolipoyl dehydrogenase: acoL, YBT1520_21080, YBT1520_22140.
Step 4: From the substrate of step 2: Glycine + Tetrahydrofolate => Ammonia + 5,10-Methylenetetrahydrofolate. Glycine + Tetrahydrofolate + NAD+ <=> 5,10-Methylenetetrahydrofolate + Ammonia + CO2 + NADH + H+ (R01221, EC 1.4.1.27). Catalysed by dihydrolipoyl dehydrogenase: acoL, YBT1520_21080, YBT1520_22140; glycine cleavage system T protein (aminomethyltransferase): gcvT.

Serine biosynthesis, glycerate-3P => serine (module M00020, partly present)
Step 1: 3-Phospho-D-glycerate => 3-Phosphonooxypyruvate. 3-Phospho-D-glycerate + NAD+ <=> 3-Phosphonooxypyruvate + NADH + H+ (R01513, EC 1.1.1.95). Catalysed by D-3-phosphoglycerate dehydrogenase / 2-oxoglutarate reductase: YBT1520_13545.
Step 2: 3-Phosphonooxypyruvate => O-Phospho-L-serine. O-Phospho-L-serine + 2-Oxoglutarate <=> 3-Phosphonooxypyruvate + L-Glutamate (R04173, EC 2.6.1.52). Catalysed by phosphoserine aminotransferase: YBT1520_13540.
Step 3: O-Phospho-L-serine => L-Serine. Reaction R00582.

Further reactions
  Acetyl-CoA => Malonyl-CoA. ATP + Acetyl-CoA + HCO3- <=> ADP + Orthophosphate + Malonyl-CoA (R00742, EC 6.4.1.2). Catalysed by acetyl-CoA carboxylase, biotin carboxylase subunit: YBT1520_17135, YBT1520_22250; acetyl-CoA carboxylase carboxyl transferase subunit alpha: YBT1520_24300; acetyl-CoA carboxylase carboxyl transferase subunit beta: YBT1520_24305; acetyl-CoA carboxylase biotin carboxyl carrier protein: YBT1520_17130, YBT1520_22255.
  Acetoacetyl-CoA <=> Acetyl-CoA. 2 Acetyl-CoA <=> CoA + Acetoacetyl-CoA (R00238, EC 2.3.1.9). Catalysed by acetyl-CoA C-acetyltransferase: YBT1520_19275, YBT1520_21355, YBT1520_28490.
  Hydrogen peroxide => Oxygen. 2 Hydrogen peroxide <=> Oxygen + 2 H2O (R00009, EC 1.11.1.6). Catalysed by catalase: YBT1520_04840, YBT1520_14530.
  Glycine => L-Serine. 5,10-Methylenetetrahydrofolate + Glycine + H2O <=> Tetrahydrofolate + L-Serine (R00945, EC 2.1.2.1). Catalysed by glycine hydroxymethyltransferase: glyA (YBT1520_28330).
  (S)-Malate <=> Pyruvate. (S)-Malate + NAD+ <=> Pyruvate + CO2 + NADH + H+ (R00214, EC 1.1.1.38). Catalysed by malate dehydrogenase (oxaloacetate-decarboxylating): YBT1520_03215, YBT1520_09880, YBT1520_24315.
  Acetate => Acetyl-CoA. ATP + Acetate + CoA <=> AMP + Diphosphate + Acetyl-CoA (R00235, EC 6.2.1.1). Catalysed by acetyl-CoA synthetase: YBT1520_17110, YBT1520_24535, YBT1520_24630.
  Glycerone => Glycerone phosphate. ATP + Glycerone <=> ADP + Glycerone phosphate (R01011, EC 2.7.1.29). Catalysed by triose/dihydroxyacetone kinase / FAD-AMP lyase (cyclizing): YBT1520_05610.
  Oxaloacetate => Phosphoenolpyruvate. ATP + Oxaloacetate <=> ADP + Phosphoenolpyruvate + CO2 (R00341, EC 4.1.1.49). Catalysed by phosphoenolpyruvate carboxykinase (ATP): YBT1520_25160.
  (S)-Malate <=> Acetyl-CoA + Glyoxylate. (S)-Malate + CoA <=> Acetyl-CoA + H2O + Glyoxylate (R00472, EC 2.3.3.9). Catalysed by malate synthase: YBT1520_06425.
  Pyruvate => Acetyl-CoA. Pyruvate + CoA + NAD+ <=> Acetyl-CoA + CO2 + NADH + H+ (R00209, EC 1.2.1.104). Catalysed by pyruvate dehydrogenase E1 component subunit alpha: YBT1520_21095; pyruvate dehydrogenase E1 component subunit beta: YBT1520_21090; dihydrolipoyl dehydrogenase: acoL, YBT1520_21080, YBT1520_22140; pyruvate dehydrogenase E2 component (dihydrolipoyllysine-residue acetyltransferase): YBT1520_15875, YBT1520_21085.
  (S)-3-Hydroxybutanoyl-CoA <=> Acetoacetyl-CoA. (S)-3-Hydroxybutanoyl-CoA + NADP+ <=> Acetoacetyl-CoA + NADPH + H+ (R01976, EC 1.1.1.157). Catalysed by 3-hydroxybutyryl-CoA dehydrogenase: YBT1520_29714.
  D-Glyceraldehyde 3-phosphate => 3-Phospho-D-glycerate. D-Glyceraldehyde 3-phosphate + NADP+ + H2O <=> 3-Phospho-D-glycerate + NADPH + H+ (R01058, EC 1.2.1.9). Catalysed by glyceraldehyde-3-phosphate dehydrogenase (NADP+): YBT1520_04865, YBT1520_21440.
  2-Oxoglutarate => Succinyl-CoA. 2-Oxoglutarate + CoA + NAD+ <=> Succinyl-CoA + CO2 + NADH + H+ (R08549, EC 1.2.1.105). Catalysed by 2-oxoglutarate dehydrogenase E1 component: sucA; dihydrolipoyl dehydrogenase: acoL, YBT1520_21080, YBT1520_22140; 2-oxoglutarate dehydrogenase E2 component (dihydrolipoamide succinyltransferase): YBT1520_07395.
  alpha-D-Glucose 6-phosphate <=> beta-D-Fructose 6-phosphate (R02740, EC 5.3.1.9). Catalysed by glucose-6-phosphate isomerase: pgi.
  L-Serine => Ammonia + Pyruvate. L-Serine <=> Pyruvate + Ammonia (R00220, EC 4.3.1.17). Catalysed by L-serine dehydratase: YBT1520_17300, YBT1520_17305, YBT1520_22005, YBT1520_22010.
  Formate => CO2. Formate + NAD+ <=> H+ + CO2 + NADH (R00519, EC 1.17.1.9). Catalysed by formate dehydrogenase major subunit: YBT1520_03275, YBT1520_18985.
  D-Gluconic acid => 6-Phospho-D-gluconate. ATP + D-Gluconic acid <=> ADP + 6-Phospho-D-gluconate (R01737, EC 2.7.1.12). Catalysed by gluconokinase: YBT1520_12280.
  Formaldehyde => Formate. S-(Hydroxymethyl)glutathione + NAD+ <=> S-Formylglutathione + NADH + H+ (R06983, EC 1.1.1.284). Catalysed by S-(hydroxymethyl)glutathione dehydrogenase / alcohol dehydrogenase: YBT1520_14035.
  Formamide => Formate + Ammonia. Formamide + H2O <=> Formate + Ammonia (R00524, EC 3.5.1.49). Catalysed by formamidase: amiF (YBT1520_20930).
  Links beta-D-Glucose and D-Glucono-1,5-lactone. beta-D-Glucose + NAD+ <=> D-Glucono-1,5-lactone + NADH + H+ (R01520, EC 1.1.1.47). Catalysed by glucose 1-dehydrogenase: YBT1520_24920.
  Links beta-D-Glucose and D-Glucono-1,5-lactone. beta-D-Glucose + NADP+ <=> D-Glucono-1,5-lactone + NADPH + H+ (R01521, EC 1.1.1.47). Catalysed by glucose 1-dehydrogenase: YBT1520_24920.

Modules complete in this genome
  Cysteine biosynthesis, serine => cysteine (M00021)
  Citrate cycle, first carbon oxidation, oxaloacetate => 2-oxoglutarate (M00010)
  Citrate cycle, second carbon oxidation, 2-oxoglutarate => oxaloacetate (M00011)
  Glycolysis, core module involving three-carbon compounds (M00002)
  Glycolysis (Embden-Meyerhof pathway), glucose => pyruvate (M00001)
  Pentose phosphate pathway, non-oxidative phase, fructose-6P => ribose-5P (M00007)
  Citrate cycle (TCA cycle, Krebs cycle) (M00009)
  Phosphate acetyltransferase-acetate kinase pathway, acetyl-CoA => acetate (M00579)
  Pyruvate oxidation, pyruvate => acetyl-CoA (M00307)
  Methylcitrate cycle (M00982)
